One subsystem of KBase model GCF_000022065.1, a genome-scale metabolic model of Ruminiclostridium cellulolyticum H10: 4 reactions and 7 genes.
The model file names no subsystems; reactions are grouped by the subsystem or pathway that their identifiers have in BiGG, VMH, KEGG or MetaCyc, so a group may be only a fragment of its pathway.

reaction | equation | compartment | EC | gene rule | PMID
(S)-Lactate:ferricytochrome-c 2-oxidoreductase | 2 Cytochrome c3+ + L-Lactate ⇌ Pyruvate + 2 H+ + 2 Cytochrome c2+ | cytosol | 1.1.2.3 | CCEL_RS00690 and CCEL_RS12580 | -
Acetyl-CoA:formate C-acetyltransferase | Acetyl-CoA + Formate ⇌ CoA + Pyruvate | cytosol | 2.3.1.54 | (CCEL_RS13060 and CCEL_RS11245) or CCEL_RS13055 | -
(S)-Malate:NADP+ oxidoreductase(oxaloacetate-decarboxylating) | NADP + L-Malate → NADPH + CO2 + Pyruvate | cytosol | 1.1.1.40 | CCEL_RS00695 | -
(R)-S-Lactoylglutathione hydrolase | H2O + (R)-S-Lactoylglutathione → GSH + H+ + D-Lactate | cytosol | 3.1.2.6 | CCEL_RS09870 | -

Subsystem: Pyruvate metabolism